One subsystem of IAI1 (AuReMe/MeneVal), a genome-scale metabolic model of an organism or community that the file does not name: 5 reactions and 3 genes.

- adenosylcobinamide + ATP → H+ + adenosyl-cobinamide phosphate + ADP in the cytosol. bifunctional cobinamide kinase and cobinamide phosphate guanylyltransferase, encoded by ECIAI1_2074.
- H+ + adenosyl-cobinamide phosphate + GTP → adenosylcobinamide-GDP + diphosphate in the cytosol. bifunctional cobinamide kinase and cobinamide phosphate guanylyltransferase, encoded by ECIAI1_2074.
- a [reduced flavoprotein] + 2 [corrinoid adenosyltranferase]-cob(II)inamide → an [oxidized flavoprotein] + 2 H+ + 2 [corrinoid adenosyltranferase]-cob(I)inamide in the cytosol. RXN-19338, no gene assigned.
- 2 ATP + 2 [corrinoid adenosyltranferase]-cob(I)inamide → 2 adenosylcobinamide + 2 triphosphate + 2 a in the cytosol. cob(I)alamin adenolsyltransferase/cobinamide ATP-dependent adenolsyltransferase, encoded by (ECIAI1_1288) or (ECIAI1_2507).
- cob(II)inamide + a → [corrinoid adenosyltranferase]-cob(II)inamide in the cytosol. cob(I)alamin adenolsyltransferase/cobinamide ATP-dependent adenolsyltransferase, encoded by (ECIAI1_1288) or (ECIAI1_2507).

Genes: ECIAI1_2074, ECIAI1_1288, ECIAI1_2507

Subsystem: adenosylcobinamide-GDP salvage from cobinamide I